Clostridium bifermentans ATCC 19299 (qBioTurin/EpiCell_CDifficile): Methionine and cysteine metabolism
Organism: Paraclostridium bifermentans ATCC 19299
14 reactions and 12 genes.

- S-Adenosyl-L-homocysteine + Water <=> Adenosine + L-homocysteine in the cytosol. Adenosylhomocysteinase, encoded by g.208271.CDS.721.
- L-homocysteine + L-serine => L-cystathionine + Water in the cytosol. Cystathionine Beta-Synthase (EC 4.2.1.22), no gene assigned.
- L-cysteine + O-Succinyl-L-homoserine <=> L-cystathionine + proton + Succinate in the cytosol. O-succinylhomoserine lyase reversible, encoded by g.208271.CDS.3063.
- Water + O-Succinyl-L-homoserine <=> 2-Oxobutanoate + proton + Ammonium + Succinate in the cytosol. O-succinylhomoserine lyase (elimination), reversible (EC 2.5.1.48, 4.2.99.9, 4.3.1), encoded by g.208271.CDS.3063.
- S-Adenosyl-L-homocysteine + Water <=> Adenine + S-Ribosyl-L-homocysteine in the cytosol. S-adenosylhomocysteine nucleosidase reversible (EC 3.2.2.9), encoded by (g.208271.CDS.2658 or g.208271.CDS.1508) and (g.208271.CDS.1508 or g.208271.CDS.2658).
- S-Ribosyl-L-homocysteine => 4,5-dihydroxy-2,3-pentanedione + L-homocysteine in the cytosol. S-ribosylhomocysteine cleavage enzyme (EC 4.4.1.21), no gene assigned.
- 3-Mercaptolactate + Nicotinamide adenine dinucleotide <=> proton + 3-mercaptopyruvate + Nicotinamide adenine dinucleotide - reduced in the cytosol. 3-Mercaptolactate:NAD+ Oxidoreductase, encoded by g.208271.CDS.2083.
- hydrogen cyanide + 3-mercaptopyruvate => proton + pyruvate + thiocyanate in the cytosol. 3-Mercaptopyruvate Sulfurtransferase (EC 2.8.1.2), encoded by g.208271.CDS.1956.
- ATP + Water + L-methionine => S-Adenosyl-L-methionine + hydrogenphosphate + Diphosphate in the cytosol. Methionine Adenosyltransferase (EC 2.5.1.6), encoded by g.208271.CDS.408 or g.208271.CDS.2939.
- Acetyl-CoA + L-serine => O-Acetyl-L-serine + Coenzyme A in the cytosol. Serine acetyltransferase (EC 2.3.1.30), encoded by g.208271.CDS.2260.
- O-Acetyl-L-serine + Hydrogen sulfide => acetate + L-cysteine + proton in the cytosol. cysteine synthase (EC 2.5.1.47, 2.5.1.65), encoded by g.208271.CDS.2070.
- O-Acetyl-L-serine + Reduced thioredoxin + thiosulfate(2-) <=> acetate + L-cysteine + proton + Sulfite + Oxidized thioredoxin in the cytosol. cysteine synthase (Thiosulfate), encoded by g.208271.CDS.2070.
- O-Acetyl-L-homoserine + L-cysteine => acetate + L-cystathionine + proton in the cytosol. O-Acetyl-L-homoserine succinate-lyase (adding cysteine) (EC 2.5.1.48), encoded by g.208271.CDS.3063.
- L-serine => Ammonium + pyruvate in the cytosol. L-Serine Ammonia-Lyase Ec:4.3.1.17, encoded by g.208271.CDS.1347 and g.208271.CDS.1015.

Genes: g.208271.CDS.721, g.208271.CDS.2658, g.208271.CDS.1508, g.208271.CDS.2070, g.208271.CDS.2083, g.208271.CDS.1956, g.208271.CDS.408, g.208271.CDS.2939, g.208271.CDS.3063, g.208271.CDS.2260, g.208271.CDS.1347, g.208271.CDS.1015